One subsystem of Pseudomonas_aeruginosa_F22031_SEED_model (liaochen1988/Source_code_for_Pseudomonas_Metabolomics_Paper), a genome-scale metabolic model of Pseudomonas aeruginosa: 3 reactions and 9 genes.
The model file names no subsystems; reactions are grouped by the subsystem or pathway that their identifiers have in BiGG, VMH, KEGG or MetaCyc, so a group may be only a fragment of its pathway.

reaction | equation | compartment | EC | gene rule | PMID
R Butane 2 3 diol NAD oxidoreductase | NAD + BDOH <=> NADH + H+ + ACTN | cytosol_0 | 1.1.1.4 | fig|287.6613.peg.821 | -
Acetoin racemase | ACTN <=> (S)-Acetoin | cytosol_0 | 5.1.2.4 | fig|287.6613.peg.645 | -
Acetoacetate:CoA ligase (AMP-forming) | ATP + CoA + Acetoacetate => PPi + AMP + H+ + Acetoacetyl-CoA | cytosol_0 | 6.2.1.16 | fig|287.6613.peg.3309 or (fig|287.6613.peg.2666 and (fig|287.6613.peg.1797 or fig|287.6613.peg.1140 or fig|287.6613.peg.3039 or fig|287.6613.peg.3674 or fig|287.6613.peg.1798)) | -

Genes: fig|287.6613.peg.821, fig|287.6613.peg.645, fig|287.6613.peg.3309, fig|287.6613.peg.2666, fig|287.6613.peg.1797, fig|287.6613.peg.1140, fig|287.6613.peg.3039, fig|287.6613.peg.3674, fig|287.6613.peg.1798

Subsystem: Butanoate metabolism